Metabolic pathways - Geotrypetes seraphini (Gaboon caecilian) (part 12 of 13)
KEGG pathway gsh01100
Organism: Geotrypetes seraphini (Gaboon caecilian) (Eukaryotes > Animals > Amphibians > Gymnophiona)
Genes are placed on KEGG's reference pathway by orthology. The organism may not use every step.

[Further reactions]
* (3R)-3-Hydroxyacyl-[acyl-carrier protein] <=> trans-2,3-Dehydroacyl-[acyl-carrier protein]. (3R)-3-Hydroxyacyl-[acyl-carrier protein] <=> trans-2,3-Dehydroacyl-[acyl-carrier protein] + H2O (R10208, EC 4.2.1.-). Catalysed by 3-hydroxyacyl-thioester dehydratase, animal type: HTD2.
* P1,P4-Bis(5'-xanthosyl) tetraphosphate <=> XTP. P1,P4-Bis(5'-xanthosyl) tetraphosphate + H2O <=> XTP + Xanthosine 5'-phosphate (R02805, EC 3.6.1.17). Catalysed by bis(5'-nucleosidyl)-tetraphosphatase: NUDT2.
* XTP <=> Xanthosine 5'-phosphate. XTP + H2O <=> Xanthosine 5'-phosphate + Diphosphate (R02720, EC 3.6.1.66). Catalysed by XTP/dITP diphosphohydrolase: ITPA.
* 21-Deoxycortisol <=> Cortisol. 21-Deoxycortisol + [Reduced NADPH---hemoprotein reductase] + Oxygen <=> Cortisol + [Oxidized NADPH---hemoprotein reductase] + H2O (R02838, EC 1.14.14.16). Catalysed by steroid 21-monooxygenase: CYP21A2.
* 5-Hydroxyindoleacetaldehyde <=> Serotonin. Serotonin + H2O + Oxygen <=> 5-Hydroxyindoleacetaldehyde + Ammonia + Hydrogen peroxide (R02908, EC 1.4.3.4). Catalysed by monoamine oxidase: 117362746, 117363071.
* Pantetheine <=> Pantetheine 4'-phosphate. ATP + Pantetheine <=> ADP + Pantetheine 4'-phosphate (R02971, EC 2.7.1.33). Catalysed by type II pantothenate kinase: PANK3, PANK1, 117364080.
* Pantetheine <=> Pantothenate. Pantetheine + H2O <=> Pantothenate + Cysteamine (R02973, EC 3.5.1.92). Catalysed by pantetheine hydrolase: 117357482, 117357548.
* Leukotriene B4 <=> Leukotriene A4. Leukotriene A4 + H2O <=> Leukotriene B4 (R03057, EC 3.3.2.6). Catalysed by leukotriene-A4 hydrolase: LTA4H (117363750).
* Leukotriene A4 <=> 5(S)-HPETE. 5(S)-HPETE <=> Leukotriene A4 + H2O (R03058, EC 1.13.11.34). Catalysed by arachidonate 5-lipoxygenase: 117358965, 117358966.
* 5(S)-HPETE <=> Arachidonate. Arachidonate + Oxygen <=> 5(S)-HPETE (R01595, EC 1.13.11.34). Catalysed by arachidonate 5-lipoxygenase: 117358965, 117358966.
* 5(S)-HPETE <=> 5(S)-HETE. 2 Glutathione + 5(S)-HPETE <=> Glutathione disulfide + 5(S)-HETE + H2O (R07034, EC 1.11.1.12). Catalysed by phospholipid-hydroperoxide glutathione peroxidase: GPX4.
* Leukotriene C4 <=> Leukotriene A4. Leukotriene A4 + Glutathione <=> Leukotriene C4 (R03059, EC 4.4.1.20). Catalysed by leukotriene-C4 synthase: LTC4S (117351880).
* 3-Mercaptolactate <=> Mercaptopyruvate. 3-Mercaptolactate + NAD+ <=> Mercaptopyruvate + NADH + H+ (R03104, EC 1.1.1.27). Catalysed by L-lactate dehydrogenase: 117351956, LDHB.
* N-Formyl-L-aspartate <=> L-Aspartate. N-Formyl-L-aspartate + H2O <=> Formate + L-Aspartate (R00526, EC 3.5.1.15). Catalysed by aspartoacylase: ASPA.
* 4-Trimethylammoniobutanal <=> 4-Trimethylammoniobutanoate. 4-Trimethylammoniobutanal + NAD+ + H2O <=> 4-Trimethylammoniobutanoate + NADH + H+ (R03283, EC 1.2.1.3, 1.2.1.47). Catalysed by aldehyde dehydrogenase (NAD+): ALDH3A2, ALDH2, ALDH16A1; aldehyde dehydrogenase family 9 member A1: ALDH9A1; aldehyde dehydrogenase family 7 member A1: ALDH7A1.
* 4-Trimethylammoniobutanoate <=> Carnitine. 4-Trimethylammoniobutanoate + 2-Oxoglutarate + Oxygen <=> Carnitine + Succinate + CO2 (R02397, EC 1.14.11.1). Catalysed by gamma-butyrobetaine dioxygenase: BBOX1 (117351964).
* D-myo-Inositol 1,3-bisphosphate <=> Inositol 1-phosphate. D-myo-Inositol 1,3-bisphosphate + H2O <=> Inositol 1-phosphate + Orthophosphate (R03330, EC 3.1.3.64). Catalysed by myotubularin: MTM1.
* Protein lysine <=> Procollagen 5-hydroxy-L-lysine. Protein lysine + 2-Oxoglutarate + Oxygen <=> Procollagen 5-hydroxy-L-lysine + Succinate + CO2 (R03376, EC 1.14.11.4). Catalysed by procollagen-lysine,2-oxoglutarate 5-dioxygenase 1: PLOD1 (117349197); procollagen-lysine,2-oxoglutarate 5-dioxygenase 2: PLOD2 (117367108); lysyl hydroxylase/galactosyltransferase/glucosyltransferase: PLOD3 (117350186).
* Procollagen 5-hydroxy-L-lysine <=> 5-(D-Galactosyloxy)-L-lysine-procollagen. UDP-alpha-D-galactose + Procollagen 5-hydroxy-L-lysine <=> UDP + 5-(D-Galactosyloxy)-L-lysine-procollagen (R03380, EC 2.4.1.50). Catalysed by collagen beta-1,O-galactosyltransferase: COLGALT2 (117346957), COLGALT1 (117350640), CERCAM (117368370); lysyl hydroxylase/galactosyltransferase/glucosyltransferase: PLOD3.
* L-Hydroxylysine <=> 5-Phosphooxy-L-lysine. GTP + L-Hydroxylysine <=> GDP + 5-Phosphooxy-L-lysine (R03378, EC 2.7.1.81). Catalysed by hydroxylysine kinase: HYKK (117354396).
* 5-Phosphooxy-L-lysine <=> L-2-Aminoadipate 6-semialdehyde. 5-Phosphooxy-L-lysine + H2O <=> L-2-Aminoadipate 6-semialdehyde + Ammonia + Orthophosphate (R10270, EC 4.2.3.134). Catalysed by 5-phosphonooxy-L-lysine phospho-lyase: PHYKPL (117351492).
* 1-(1-Alkenyl)-sn-glycero-3-phosphoethanolamine <=> sn-Glycero-3-phosphoethanolamine. 1-(1-Alkenyl)-sn-glycero-3-phosphoethanolamine + H2O <=> Aldehyde + sn-Glycero-3-phosphoethanolamine (R03415, EC 3.3.2.2). Catalysed by alkenylglycerophosphocholine hydrolase: TMEM86A (117352413), TMEM86B (117368680).
* N6,N6,N6-Trimethyl-L-lysine <=> (3S)-3-Hydroxy-N6,N6,N6-trimethyl-L-lysine. N6,N6,N6-Trimethyl-L-lysine + 2-Oxoglutarate + Oxygen <=> (3S)-3-Hydroxy-N6,N6,N6-trimethyl-L-lysine + Succinate + CO2 (R03451, EC 1.14.11.8). Catalysed by trimethyllysine dioxygenase: TMLHE (117361647).
* 1D-myo-Inositol 3,4,5,6-tetrakisphosphate <=> 1D-myo-Inositol 1,3,4,5,6-pentakisphosphate. ATP + 1D-myo-Inositol 3,4,5,6-tetrakisphosphate <=> ADP + 1D-myo-Inositol 1,3,4,5,6-pentakisphosphate (R03479, EC 2.7.1.134). Catalysed by inositol-1,3,4-trisphosphate 5/6-kinase / inositol-tetrakisphosphate 1-kinase: ITPK1, 117365641.
* Phylloquinone <=> Vitamin K1 epoxide. Phylloquinone + Oxidized dithiothreitol + H2O <=> Vitamin K1 epoxide + Dithiothreitol (R03511, EC 1.17.4.4). Catalysed by vitamin-K-epoxide reductase (warfarin-sensitive): VKORC1L1 (117349101), VKORC1 (117360752).
* Vitamin K1 epoxide <=> Phylloquinol. Gla protein + Vitamin K1 epoxide + H2O <=> Gla protein precursor + Phylloquinol + CO2 + Oxygen (R05144, EC 4.1.1.90). Catalysed by vitamin K-dependent gamma-carboxylase: GGCX (117362366).
* 2-Hydroxyglutarate <=> 2-Oxoglutarate. 2-Hydroxyglutarate + FAD <=> 2-Oxoglutarate + FADH2 (R03534, EC 1.1.99.2). Catalysed by 2-hydroxyglutarate dehydrogenase: L2HGDH (117363450).
* Carbamate <=> Carbamoyl phosphate. ATP + Carbamate <=> ADP + Carbamoyl phosphate (R01395, EC 6.3.5.5). Catalysed by carbamoyl-phosphate synthase / aspartate carbamoyltransferase / dihydroorotase: CAD.
* L-Selenocysteine <=> L-Alanine + Hydrogen selenide. L-Selenocysteine + Reduced acceptor <=> Hydrogen selenide + L-Alanine + Acceptor (R03599, EC 4.4.1.16). Catalysed by selenocysteine lyase: SCLY (117366303).
* Hydrogen selenide <=> Selenophosphoric acid. ATP + Hydrogen selenide + H2O <=> AMP + Selenophosphoric acid + Orthophosphate (R03595, EC 2.7.9.3). Catalysed by selenide, water dikinase: 117348335, SEPHS1 (117366779).
* Selenophosphoric acid <=> L-Selenocysteinyl-tRNA(Sec). O-Phosphoseryl-tRNA(Sec) + Selenophosphoric acid + H2O <=> L-Selenocysteinyl-tRNA(Sec) + 2 Orthophosphate (R08224, EC 2.9.1.2). Catalysed by O-phospho-L-seryl-tRNASec:L-selenocysteinyl-tRNA synthase: SEPSECS (117362226).
* Linoleate <=> Phosphatidylcholine. Phosphatidylcholine + H2O <=> 1-Acyl-sn-glycero-3-phosphocholine + Linoleate (R07064, EC 3.1.1.4). Catalysed by secretory phospholipase A2: 117348835, 117349219, 117349220, 117349233, 117349390, PLA2G12B, PLA2G1B, PLA2G3, PLA2G12A, PLA2G10; phospholipase B1, membrane-associated: PLB1, 117364262; cytosolic phospholipase A2: PLA2G4C, PLA2G4D, 117363950, PLA2G4F, PLA2G4A; calcium-independent phospholipase A2: PLA2G6; HRAS-like suppressor 3: 117364525, 117365189, 117366149.
* Glutaminyl-tRNA <=> L-Glutamine. ATP + L-Glutamine + tRNA(Gln) <=> AMP + Diphosphate + Glutaminyl-tRNA (R03652, EC 6.1.1.18). Catalysed by glutaminyl-tRNA synthetase: QARS1 (117351218).
* L-Dopachrome <=> 5,6-Dihydroxyindole-2-carboxylate (R03673, EC 5.3.3.12). Catalysed by dopachrome tautomerase: DCT (117362606).
* 5,6-Dihydroxyindole-2-carboxylate <=> 5,6-Indolequinone-2-carboxylic acid. 2 5,6-Dihydroxyindole-2-carboxylate + Oxygen <=> 2 5,6-Indolequinone-2-carboxylic acid + 2 H2O (R08965, EC 1.14.18.-). Catalysed by tyrosinase-related protein 1: TYRP1 (117362277).
* 5,6-Dihydroxyindole <=> Indole-5,6-quinone. 2 5,6-Dihydroxyindole + Oxygen <=> 2 Indole-5,6-quinone + 2 H2O (R04884, EC 1.14.18.1). Catalysed by tyrosinase: TYR.
* 2-Dehydro-3-deoxy-L-fuconate <=> L-Fuconate. L-Fuconate <=> 2-Dehydro-3-deoxy-L-fuconate + H2O (R03688, EC 4.2.1.68). Catalysed by L-fuconate dehydratase: ENOSF1 (117355882).
* Aminoacetone <=> Methylglyoxal. Aminoacetone + H2O + Oxygen <=> Methylglyoxal + Ammonia + Hydrogen peroxide (R02529, EC 1.4.3.21, 1.4.3.4). Catalysed by monoamine oxidase: 117362746, 117363071; primary-amine oxidase: 117347623, 117347801.
* Linoleoyl-CoA <=> gamma-Linolenoyl-CoA. Linoleoyl-CoA + 2 Ferrocytochrome b5 + Oxygen + 2 H+ <=> gamma-Linolenoyl-CoA + 2 Ferricytochrome b5 + 2 H2O (R03814, EC 1.14.19.3). Catalysed by acyl-CoA 6-desaturase (Delta-6 desaturase): FADS2 (117352277).
* Phylloquinone <=> Phylloquinol. Phylloquinone + NADH + H+ <=> Phylloquinol + NAD+ (R03816, EC 1.6.5.2). Catalysed by NAD(P)H dehydrogenase (quinone): NQO1.
* Tryparedoxin <=> Tryparedoxin disulfide. 2'-Deoxyribonucleoside diphosphate + Tryparedoxin disulfide + H2O <=> Ribonucleoside diphosphate + Tryparedoxin (R08363, EC 1.17.4.1). Catalysed by ribonucleoside-diphosphate reductase subunit M1: RRM1; ribonucleoside-diphosphate reductase subunit M2: RRM2B, RRM2.
* Protein lysine <=> Protein N6-methyl-L-lysine. Protein lysine + S-Adenosyl-L-methionine <=> Protein N6-methyl-L-lysine + S-Adenosyl-L-homocysteine (R03875, EC 2.1.1.354, 2.1.1.355, 2.1.1.356, 2.1.1.357, 2.1.1.359, 2.1.1.360, 2.1.1.361, 2.1.1.364, 2.1.1.367, 2.1.1.370, 2.1.1.371, 2.1.1.60). Catalysed by [histone H3]-lysine9 N-methyltransferase (ecotropic virus integration site 1 protein): MECOM (117366404); [histone H3]-lysine4 N-trimethyltransferase ASH1L: ASH1L (117350090); [histone H3]-lysine4 N-trimethyltransferase MLL1: KMT2A (117347268); [histone H3]-lysine4 N-trimethyltransferase MLL2: 117357250; [histone H3]-lysine4 N-trimethyltransferase MLL3: KMT2C (117354332); [histone H3]-lysine4 N-trimethyltransferase MLL5: KMT2E (117367034); [histone H3]-lysine9 N-trimethyltransferase SUV39H: SUV39H1 (117349866), SUV39H2 (117366471); [histone H3]-lysine9 N-trimethyltransferase EHMT: EHMT2 (117346551), EHMT1 (117368109); [histone H3]-lysine4 N-trimethyltransferase SETD1: SETD1A (117361385), 117364226, SETD1B (117364645); [histone H3]-lysine36 N-trimethyltransferase: SETD2 (117354403); [histone H3]-lysine36 N-dimethyltransferase NSD2: NSD2 (117363357); [histone H3]-lysine4 N-dimethyltransferase / [histone H3]-lysine27 N-dimethyltransferase: NSD3 (117362351); [histone H3]-lysine4/36 N-trimethyltransferase SMYD: SMYD2 (117357242), SMYD3 (117357679), SMYD1 (117363838); [histone H3]-lysine79 N-trimethyltransferase: DOT1L (117364629); [histone H4]-lysine20 N-methyltransferase SETD8: 117352297, KMT5A (117365706); [histone H3]-lysine27 N-trimethyltransferase EZH2: EZH2 (117353865); [histone H3]-lysine4 N-methyltransferase: SETD7 (117358068); [histone H3]-lysine9 N-trimethyltransferase PRDM2: PRDM2 (117349056); [histone H3]-lysine36 N-dimethyltransferase SETMAR: 117347655, 117348239, 117352047; [histone H3]-lysine4 N-trimethyltransferase MLL4: KMT2B (117369214); [histone H3]-lysine36 N-dimethyltransferase NSD1: NSD1 (117351507); [histone H3]-lysine27 N-trimethyltransferase EZH1: EZH1 (117347407); calmodulin-lysine N-methyltransferase: CAMKMT (117356905); [histone H4]-lysine20 N-methyltransferase PRDM6: PRDM6 (117352539); [histone H3]-lysine9 N-methyltransferase: PRDM16 (117349064).
* Protein N6-methyl-L-lysine <=> Protein N6,N6-dimethyl-L-lysine. S-Adenosyl-L-methionine + Protein N6-methyl-L-lysine <=> S-Adenosyl-L-homocysteine + Protein N6,N6-dimethyl-L-lysine (R04866, EC 2.1.1.354, 2.1.1.355, 2.1.1.356, 2.1.1.357, 2.1.1.359, 2.1.1.360, 2.1.1.362, 2.1.1.370, 2.1.1.371, 2.1.1.60). Catalysed by [histone H3]-lysine4 N-trimethyltransferase ASH1L: ASH1L; [histone H3]-lysine4 N-trimethyltransferase MLL1: KMT2A; [histone H3]-lysine4 N-trimethyltransferase MLL2: 117357250; [histone H3]-lysine4 N-trimethyltransferase MLL3: KMT2C; [histone H3]-lysine4 N-trimethyltransferase MLL5: KMT2E; [histone H3]-lysine9 N-trimethyltransferase SUV39H: SUV39H1, SUV39H2; [histone H3]-lysine9 N-trimethyltransferase EHMT: EHMT2, EHMT1; [histone H3]-lysine4 N-trimethyltransferase SETD1: SETD1A, 117364226, SETD1B; [histone H3]-lysine36 N-trimethyltransferase: SETD2; [histone H3]-lysine36 N-dimethyltransferase NSD2: NSD2; [histone H3]-lysine4 N-dimethyltransferase / [histone H3]-lysine27 N-dimethyltransferase: NSD3; [histone H3]-lysine4/36 N-trimethyltransferase SMYD: SMYD2, SMYD3, SMYD1; [histone H3]-lysine79 N-trimethyltransferase: DOT1L; [histone H4]-N-methyl-L-lysine20 N-methyltransferase: KMT5B (117352111), KMT5C (117368145); [histone H3]-lysine27 N-trimethyltransferase EZH2: EZH2; [histone H3]-lysine9 N-trimethyltransferase PRDM2: PRDM2; [histone H3]-lysine36 N-dimethyltransferase SETMAR: 117347655, 117348239, 117352047; [histone H3]-lysine4 N-trimethyltransferase MLL4: KMT2B; [histone H3]-lysine36 N-dimethyltransferase NSD1: NSD1; [histone H3]-lysine27 N-trimethyltransferase EZH1: EZH1; calmodulin-lysine N-methyltransferase: CAMKMT.
* Protein N6,N6-dimethyl-L-lysine <=> Protein N6,N6,N6-trimethyl-L-lysine. S-Adenosyl-L-methionine + Protein N6,N6-dimethyl-L-lysine <=> S-Adenosyl-L-homocysteine + Protein N6,N6,N6-trimethyl-L-lysine (R04867, EC 2.1.1.354, 2.1.1.355, 2.1.1.356, 2.1.1.359, 2.1.1.360, 2.1.1.366, 2.1.1.60). Catalysed by [histone H3]-lysine4 N-trimethyltransferase ASH1L: ASH1L; [histone H3]-lysine4 N-trimethyltransferase MLL1: KMT2A; [histone H3]-lysine4 N-trimethyltransferase MLL2: 117357250; [histone H3]-lysine4 N-trimethyltransferase MLL3: KMT2C; [histone H3]-lysine4 N-trimethyltransferase MLL5: KMT2E; [histone H3]-lysine9 N-trimethyltransferase SUV39H: SUV39H1, SUV39H2; [histone H3]-lysine9 N-trimethyltransferase EHMT: EHMT2, EHMT1; [histone H3]-N6,N6-dimethyl-lysine9 N-methyltransferase: SETDB1 (117349981); [histone H3]-lysine4 N-trimethyltransferase SETD1: SETD1A, 117364226, SETD1B; [histone H3]-lysine36 N-trimethyltransferase: SETD2; [histone H3]-lysine36 N-dimethyltransferase NSD2: NSD2; [histone H3]-lysine4 N-dimethyltransferase / [histone H3]-lysine27 N-dimethyltransferase: NSD3; [histone H3]-lysine4/36 N-trimethyltransferase SMYD: SMYD2, SMYD3, SMYD1; [histone H3]-lysine79 N-trimethyltransferase: DOT1L; [histone H3]-lysine27 N-trimethyltransferase EZH2: EZH2; [histone H3]-lysine9 N-trimethyltransferase PRDM2: PRDM2; [histone H3]-lysine4 N-trimethyltransferase MLL4: KMT2B; [histone H3]-lysine36 N-dimethyltransferase NSD1: NSD1; [histone H3]-lysine27 N-trimethyltransferase EZH1: EZH1; calmodulin-lysine N-methyltransferase: CAMKMT.
* Glutaminyl-tRNA <=> L-Glutamyl-tRNA(Gln). Glutaminyl-tRNA + L-Glutamate + Orthophosphate + ADP <=> L-Glutamyl-tRNA(Gln) + L-Glutamine + ATP + H2O (R03905, EC 6.3.5.7). Catalysed by aspartyl-tRNA(Asn)/glutamyl-tRNA(Gln) amidotransferase subunit A: QRSL1 (117356920); aspartyl-tRNA(Asn)/glutamyl-tRNA(Gln) amidotransferase subunit B: GATB (117358875); aspartyl-tRNA(Asn)/glutamyl-tRNA(Gln) amidotransferase subunit C: GATC (117365938).
* Chondroitin <=> Dermatan (R04104, EC 5.1.3.19). Catalysed by chondroitin-glucuronate 5-epimerase: DSEL (117355528), DSE (117357056).
* 3-Hydroxyisovaleryl-CoA <=> 3-Methylcrotonyl-CoA. 3-Hydroxyisovaleryl-CoA <=> 3-Methylcrotonyl-CoA + H2O (R04137, EC 4.2.1.17). Catalysed by enoyl-CoA hydratase: ECHS1; enoyl-CoA hydratase / 3-hydroxyacyl-CoA dehydrogenase / 3,2-trans-enoyl-CoA isomerase: EHHADH; enoyl-CoA hydratase / long-chain 3-hydroxyacyl-CoA dehydrogenase: HADHA.
* 2-Acyl-1-alkyl-sn-glycero-3-phosphate <=> 1-Alkyl-2-acylglycerol. 2-Acyl-1-alkyl-sn-glycero-3-phosphate + H2O <=> 1-Alkyl-2-acylglycerol + Orthophosphate (R04162, EC 3.1.3.4). Catalysed by phospholipid phosphatase: PLPP3, 117349984, PLPP1, PLPP2.
* Globoside <=> alpha-D-Galactosyl-(1->4)-beta-D-galactosyl-(1->4)-beta-D-glucosyl-(1<->1)-ceramide. alpha-D-Galactosyl-(1->4)-beta-D-galactosyl-(1->4)-beta-D-glucosyl-(1<->1)-ceramide + N-Acetyl-D-galactosamine <=> Globoside + H2O (R04184, EC 3.2.1.52). Catalysed by hexosaminidase: HEXA, HEXB.
* alpha-D-Galactosyl-(1->4)-beta-D-galactosyl-(1->4)-beta-D-glucosyl-(1<->1)-ceramide <=> Lactosylceramide. alpha-D-Galactosyl-(1->4)-beta-D-galactosyl-(1->4)-beta-D-glucosyl-(1<->1)-ceramide + H2O <=> D-Galactose + Lactosylceramide (R03618, EC 3.2.1.22). Catalysed by alpha-galactosidase: 117360984, GLA.
* (2S,3S)-3-Hydroxy-2-methylbutanoyl-CoA <=> 2-Methylacetoacetyl-CoA. (2S,3S)-3-Hydroxy-2-methylbutanoyl-CoA + NAD+ <=> 2-Methylacetoacetyl-CoA + NADH + H+ (R04203, EC 1.1.1.178, 1.1.1.35). Catalysed by 3-hydroxyacyl-CoA dehydrogenase: HADH; enoyl-CoA hydratase / 3-hydroxyacyl-CoA dehydrogenase / 3,2-trans-enoyl-CoA isomerase: EHHADH; 3-hydroxyacyl-CoA dehydrogenase / 3-hydroxy-2-methylbutyryl-CoA dehydrogenase: HSD17B10 (117349060).
* (2S,3S)-3-Hydroxy-2-methylbutanoyl-CoA <=> 2-Methylbut-2-enoyl-CoA. (2S,3S)-3-Hydroxy-2-methylbutanoyl-CoA <=> 2-Methylbut-2-enoyl-CoA + H2O (R04204, EC 4.2.1.17). Catalysed by enoyl-CoA hydratase: ECHS1; enoyl-CoA hydratase / 3-hydroxyacyl-CoA dehydrogenase / 3,2-trans-enoyl-CoA isomerase: EHHADH; enoyl-CoA hydratase / long-chain 3-hydroxyacyl-CoA dehydrogenase: HADHA.
* 2-Methylbut-2-enoyl-CoA <=> (S)-2-Methylbutanoyl-CoA. (S)-2-Methylbutanoyl-CoA + Acceptor <=> 2-Methylbut-2-enoyl-CoA + Reduced acceptor (R03172, EC 1.3.8.1, 1.3.8.5, 1.3.8.7). Catalysed by butyryl-CoA dehydrogenase: ACADS; acyl-CoA dehydrogenase: ACADM; short-chain 2-methylacyl-CoA dehydrogenase: ACADSB.
* 2-Aminoethylphosphonate <=> CMP-2-aminoethylphosphonate. CTP + 2-Aminoethylphosphonate <=> Diphosphate + CMP-2-aminoethylphosphonate (R04247, EC 2.7.7.14). Catalysed by ethanolamine-phosphate cytidylyltransferase: PCYT2.
* CMP-2-aminoethylphosphonate <=> Diacylglyceryl-2-aminoethylphosphonate. CMP-2-aminoethylphosphonate + 1,2-Diacyl-sn-glycerol <=> CMP + Diacylglyceryl-2-aminoethylphosphonate (R04920, EC 2.7.8.1). Catalysed by ethanolaminephosphotransferase: 117355540, SELENOI; choline/ethanolamine phosphotransferase: CEPT1.
* trans-3-Hydroxy-L-proline <=> 1-Pyrroline-2-carboxylate. trans-3-Hydroxy-L-proline <=> 1-Pyrroline-2-carboxylate + H2O (R04374, EC 4.2.1.77). Catalysed by trans-L-3-hydroxyproline dehydratase: L3HYPDH (117363677).
* 1-(1-Alkenyl)-sn-glycero-3-phosphoethanolamine <=> O-1-Alk-1-enyl-2-acyl-sn-glycero-3-phosphoethanolamine. Acyl-CoA + 1-(1-Alkenyl)-sn-glycero-3-phosphoethanolamine <=> CoA + O-1-Alk-1-enyl-2-acyl-sn-glycero-3-phosphoethanolamine (R04413, EC 2.3.1.121). Catalysed by lysophospholipid acyltransferase: LPCAT4.
* O-1-Alk-1-enyl-2-acyl-sn-glycero-3-phosphoethanolamine <=> 1-Alkyl-2-acylglycerophosphoethanolamine. 1-Alkyl-2-acylglycerophosphoethanolamine + 2 Ferrocytochrome b5 + Oxygen + 2 H+ <=> O-1-Alk-1-enyl-2-acyl-sn-glycero-3-phosphoethanolamine + 2 Ferricytochrome b5 + 2 H2O (R04571, EC 1.14.19.77). Catalysed by plasmanylethanolamine desaturase: PEDS1 (117369022).
* O-1-Alk-1-enyl-2-acyl-sn-glycero-3-phosphoethanolamine <=> 1-Alkenyl-2-acylglycerol. O-1-Alk-1-enyl-2-acyl-sn-glycero-3-phosphoethanolamine + CMP <=> 1-Alkenyl-2-acylglycerol + CDP-ethanolamine (R07384, EC 2.7.8.1). Catalysed by ethanolaminephosphotransferase: 117355540, SELENOI; choline/ethanolamine phosphotransferase: CEPT1.
* O-1-Alk-1-enyl-2-acyl-sn-glycero-3-phosphoethanolamine <=> 2-Acyl-1-(1-alkenyl)-sn-glycero-3-phosphate. O-1-Alk-1-enyl-2-acyl-sn-glycero-3-phosphoethanolamine + H2O <=> 2-Acyl-1-(1-alkenyl)-sn-glycero-3-phosphate + Ethanolamine (R07385, EC 3.1.4.4). Catalysed by phospholipase D1/2: PLD2, PLD1; phospholipase D3/4: PLD4, 117366146, PLD3.
* Phosphatidylinositol-3,4,5-trisphosphate <=> 1-Phosphatidyl-D-myo-inositol 4,5-bisphosphate. Phosphatidylinositol-3,4,5-trisphosphate + H2O <=> 1-Phosphatidyl-D-myo-inositol 4,5-bisphosphate + Orthophosphate (R04513, EC 3.1.3.67). Catalysed by phosphatidylinositol-3,4,5-trisphosphate 3-phosphatase and dual-specificity protein phosphatase PTEN: PTEN.
* Phosphatidylinositol-3,4,5-trisphosphate <=> 1-Phosphatidyl-D-myo-inositol 4,5-bisphosphate. ATP + 1-Phosphatidyl-D-myo-inositol 4,5-bisphosphate <=> ADP + Phosphatidylinositol-3,4,5-trisphosphate (R04545, EC 2.7.1.153). Catalysed by phosphatidylinositol-4,5-bisphosphate 3-kinase catalytic subunit alpha/beta/delta: PIK3CD (117349335), 117350584, PIK3CB (117366522), PIK3CA (117366656); phosphatidylinositol-4,5-bisphosphate 3-kinase catalytic subunit gamma: 117351099, PIK3CG (117366897).
* D-Galactosyl-N-acetyl-D-galactosaminyl-(N-acetylneuraminyl)-D-galactosyl-D-glucosylceramide <=> N-Acetyl-D-galactosaminyl-(N-acetylneuraminyl)-D-galactosyl-D-glucosylceramide. D-Galactosyl-N-acetyl-D-galactosaminyl-(N-acetylneuraminyl)-D-galactosyl-D-glucosylceramide + H2O <=> N-Acetyl-D-galactosaminyl-(N-acetylneuraminyl)-D-galactosyl-D-glucosylceramide + D-Galactose (R04633, EC 3.2.1.23). Catalysed by beta-galactosidase: 117353909.
* N-Acetyl-D-galactosaminyl-(N-acetylneuraminyl)-D-galactosyl-D-glucosylceramide <=> GM3. N-Acetyl-D-galactosaminyl-(N-acetylneuraminyl)-D-galactosyl-D-glucosylceramide + H2O <=> GM3 + N-Acetyl-D-galactosamine (R04586, EC 3.2.1.52). Catalysed by hexosaminidase: HEXA, HEXB.
* GM3 <=> Lactosylceramide. Lactosylceramide + N-Acetylneuraminate <=> GM3 + H2O (R03491, EC 3.2.1.18). Catalysed by sialidase-1: NEU1; sialidase-2/3/4: 117362639, 117362738, NEU2.
* 17alpha,21-Dihydroxy-5beta-pregnane-3,11,20-trione <=> Cortisone. 17alpha,21-Dihydroxy-5beta-pregnane-3,11,20-trione + NADP+ <=> Cortisone + NADPH + H+ (R02893, EC 1.3.1.3). Catalysed by 3-oxo-5-beta-steroid 4-dehydrogenase: AKR1D1.
* Dihydrocortisol <=> Cortisol. Dihydrocortisol + NADP+ <=> Cortisol + NADPH + H+ (R02841, EC 1.3.1.3). Catalysed by 3-oxo-5-beta-steroid 4-dehydrogenase: AKR1D1.
* 21-Deoxycortisol <=> 11beta-Hydroxyprogesterone. 21-Deoxycortisol + [Oxidized NADPH---hemoprotein reductase] + H2O <=> 11beta-Hydroxyprogesterone + [Reduced NADPH---hemoprotein reductase] + Oxygen (R04852, EC 1.14.14.19). Catalysed by steroid 17alpha-monooxygenase / 17alpha-hydroxyprogesterone deacetylase: CYP17A1.
* 5-Hydroxyindoleacetaldehyde <=> 5-Hydroxyindoleacetate. 5-Hydroxyindoleacetaldehyde + NAD+ + H2O <=> 5-Hydroxyindoleacetate + H+ + NADH (R04903, EC 1.2.1.3). Catalysed by aldehyde dehydrogenase (NAD+): ALDH3A2, ALDH2, ALDH16A1; aldehyde dehydrogenase family 9 member A1: ALDH9A1; aldehyde dehydrogenase family 7 member A1: ALDH7A1.
* 5-Hydroxyindoleacetaldehyde <=> 5-Hydroxyindoleacetate. 5-Hydroxyindoleacetaldehyde + Oxygen + H2O <=> 5-Hydroxyindoleacetate + Hydrogen peroxide (R04904, EC 1.2.3.1). Catalysed by aldehyde oxidase: 117360764, 117361317.
* 5-Hydroxykynurenamine <=> 4,6-Dihydroxyquinoline. 5-Hydroxykynurenamine + H2O + Oxygen <=> 4,6-Dihydroxyquinoline + Ammonia + Hydrogen peroxide + H2O (R04908, EC 1.4.3.4). Catalysed by monoamine oxidase: 117362746, 117363071.
* 5-Hydroxykynurenamine <=> 5-Hydroxykynurenine. 5-Hydroxykynurenamine + CO2 <=> 5-Hydroxykynurenine (R04909, EC 4.1.1.28). Catalysed by aromatic-L-amino-acid/L-tryptophan decarboxylase: DDC.
* Se-Methyl-L-selenocysteine <=> Methaneselenol. Se-Methyl-L-selenocysteine + H2O <=> Pyruvate + Ammonia + Methaneselenol (R09366, EC 4.4.1.1, 4.4.1.13). Catalysed by kynurenine---oxoglutarate transaminase / cysteine-S-conjugate beta-lyase / glutamine---phenylpyruvate transaminase: KYAT3, KYAT1; cystathionine gamma-lyase: CTH.
* L-Selenocystathionine <=> Selenohomocysteine. L-Selenocystathionine + H2O <=> Selenohomocysteine + Ammonia + Pyruvate (R04941, EC 4.4.1.13). Catalysed by kynurenine---oxoglutarate transaminase / cysteine-S-conjugate beta-lyase / glutamine---phenylpyruvate transaminase: KYAT3, KYAT1.
* Selenohomocysteine <=> L-Selenomethionine. Selenohomocysteine + 5-Methyltetrahydropteroyltri-L-glutamate <=> L-Selenomethionine + Tetrahydropteroyltri-L-glutamate (R09365, EC 2.1.1.13). Catalysed by 5-methyltetrahydrofolate--homocysteine methyltransferase: MTR.
* L-Selenomethionine <=> Methaneselenol. L-Selenomethionine + H2O <=> Methaneselenol + Ammonia + 2-Oxobutanoate (R04770, EC 4.4.1.1). Catalysed by cystathionine gamma-lyase: CTH.
* L-Selenomethionine <=> Selenomethionyl-tRNA(Met). ATP + L-Selenomethionine + tRNA(Met) <=> AMP + Diphosphate + Selenomethionyl-tRNA(Met) (R04773, EC 6.1.1.10). Catalysed by methionyl-tRNA synthetase: MARS1 (117356606), MARS2 (117360794).
* D-Urobilinogen <=> Bilirubin beta-diglucuronide. Bilirubin beta-diglucuronide + 2 H2O + 3 Reduced acceptor <=> D-Urobilinogen + 2 D-Glucuronate + 3 Acceptor (R04979, EC 3.2.1.31). Catalysed by beta-glucuronidase: GUSB.
* GA1 <=> GA2. GA1 + H2O <=> GA2 + D-Galactose (R05112, EC 3.2.1.23). Catalysed by beta-galactosidase: 117353909.
* GA2 <=> Lactosylceramide. GA2 + H2O <=> Lactosylceramide + N-Acetyl-D-galactosamine (R03492, EC 3.2.1.52). Catalysed by hexosaminidase: HEXA, HEXB.
* trans-3-Chloroacrylic acid <=> trans-3-Chloroallyl aldehyde. trans-3-Chloroallyl aldehyde + H2O <=> trans-3-Chloroacrylic acid + 2 H+ (R05237, EC 1.2.1.3). Catalysed by aldehyde dehydrogenase (NAD+): ALDH3A2, ALDH2, ALDH16A1.
* trans-3-Chloroallyl aldehyde <=> trans-3-Chloro-2-propene-1-ol. trans-3-Chloro-2-propene-1-ol + NAD+ <=> trans-3-Chloroallyl aldehyde + NADH + H+ (R05233, EC 1.1.1.1). Catalysed by S-(hydroxymethyl)glutathione dehydrogenase / alcohol dehydrogenase: 117366153.
* cis-3-Chloroacrylic acid <=> cis-3-Chloroallyl aldehyde. cis-3-Chloroallyl aldehyde + H2O <=> cis-3-Chloroacrylic acid + 2 H+ (R05238, EC 1.2.1.3). Catalysed by aldehyde dehydrogenase (NAD+): ALDH3A2, ALDH2, ALDH16A1.
* cis-3-Chloroallyl aldehyde <=> cis-3-Chloro-2-propene-1-ol. cis-3-Chloro-2-propene-1-ol + NAD+ <=> cis-3-Chloroallyl aldehyde + NADH + H+ (R05234, EC 1.1.1.1). Catalysed by S-(hydroxymethyl)glutathione dehydrogenase / alcohol dehydrogenase: 117366153.
* Chloroacetic acid <=> Chloroacetaldehyde. Chloroacetaldehyde + NAD+ + H2O <=> Chloroacetic acid + NADH + H+ (R05286, EC 1.2.1.3). Catalysed by aldehyde dehydrogenase (NAD+): ALDH3A2, ALDH2, ALDH16A1.
* cis-2-Chloro-4-carboxymethylenebut-2-en-1,4-olide <=> 2-Chloromaleylacetate. cis-2-Chloro-4-carboxymethylenebut-2-en-1,4-olide + H2O <=> 2-Chloromaleylacetate (R05511, EC 3.1.1.45). Catalysed by carboxymethylenebutenolidase: CMBL.
* Reduced riboflavin <=> Riboflavin. Reduced riboflavin + NADP+ <=> Riboflavin + NADPH + H+ (R05707, EC 1.5.1.30). Catalysed by biliverdin reductase / flavin reductase: BLVRB.
* 1-Phosphatidyl-1D-myo-inositol 3,5-bisphosphate <=> 1-Phosphatidyl-1D-myo-inositol 3-phosphate. ATP + 1-Phosphatidyl-1D-myo-inositol 3-phosphate <=> ADP + 1-Phosphatidyl-1D-myo-inositol 3,5-bisphosphate (R05802, EC 2.7.1.150). Catalysed by 1-phosphatidylinositol-3-phosphate 5-kinase: PIKFYVE (117361584).
* GT1aalpha <=> GD1a. CMP-N-acetylneuraminate + GD1a <=> CMP + GT1aalpha (R05945). Catalysed by N-acetylgalactosaminide alpha-2,6-sialyltransferase (sialyltransferase 7F): ST6GALNAC6 (117367555).
* GQ1balpha <=> GT1b. CMP-N-acetylneuraminate + GT1b <=> CMP + GQ1balpha (R05951). Catalysed by N-acetylgalactosaminide alpha-2,6-sialyltransferase (sialyltransferase 7F): ST6GALNAC6.
* GD1a <=> GM1b. CMP-N-acetylneuraminate + GM1b <=> CMP + GD1a (R05959, EC 2.4.3.7). Catalysed by N-acetylgalactosaminide alpha-2,6-sialyltransferase (sialyltransferase 7C): ST6GALNAC3; N-acetylgalactosaminide alpha-2,6-sialyltransferase (sialyltransferase 7D): ST6GALNAC4; N-acetylgalactosaminide alpha-2,6-sialyltransferase (sialyltransferase 7E): ST6GALNAC5 (117346654); N-acetylgalactosaminide alpha-2,6-sialyltransferase (sialyltransferase 7F): ST6GALNAC6.
* Forssman antigen <=> Globoside. H2O + Forssman antigen <=> N-Acetyl-D-galactosamine + Globoside (R05966, EC 3.2.1.49). Catalysed by alpha-N-acetylgalactosaminidase: NAGA (117369301).
* Globo-H <=> Galactosylgloboside. GDP-L-fucose + Galactosylgloboside <=> GDP + Globo-H (R05968, EC 2.4.1.69). Catalysed by galactoside 2-L-fucosyltransferase 1/2: 117365462, 117368079, 117368667, 117368675, 117368676, 117368677, 117368679, 117368716, 117368717.
* Sialyl-3-paragloboside <=> IV3NeuAc,III3Fuc-nLc4Cer. GDP-L-fucose + Sialyl-3-paragloboside <=> GDP + IV3NeuAc,III3Fuc-nLc4Cer (R06075, EC 2.4.1.65, 2.4.1.-). Catalysed by galactoside alpha-1,3-fucosyltransferase 4: FUT4; galactoside alpha-1,3-fucosyltransferase 6: 117352259; galactoside alpha-1,3-fucosyltransferase 7: FUT7 (117368543).
* Type IA glycolipid <=> IV2Fuc-Lc4Cer. UDP-N-acetyl-D-galactosamine + IV2Fuc-Lc4Cer <=> UDP + Type IA glycolipid (R06167, EC 2.4.1.40). Catalysed by histo-blood group ABO system transferase: 117346320, 117346602, 117346605, 117346607, 117346609, 117367697, GBGT1.
* Type II A antigen <=> IV2Fuc-nLc4Cer. UDP-N-acetyl-D-galactosamine + IV2Fuc-nLc4Cer <=> UDP + Type II A antigen (R06187, EC 2.4.1.40). Catalysed by histo-blood group ABO system transferase: 117346320, 117346602, 117346605, 117346607, 117346609, 117367697, GBGT1.
* Gal-TypeIIA glycolipid <=> Type IIIH glycolipid. GDP-L-fucose + Gal-TypeIIA glycolipid <=> GDP + Type IIIH glycolipid (R06031, EC 2.4.1.69). Catalysed by galactoside 2-L-fucosyltransferase 1/2: 117365462, 117368079, 117368667, 117368675, 117368676, 117368677, 117368679, 117368716, 117368717.
* Type IIIH glycolipid <=> Type IIIA glycolipid. UDP-N-acetyl-D-galactosamine + Type IIIH glycolipid <=> UDP + Type IIIA glycolipid (R06197, EC 2.4.1.40). Catalysed by histo-blood group ABO system transferase: 117346320, 117346602, 117346605, 117346607, 117346609, 117367697, GBGT1.
* 20-HETE <=> Arachidonate. Arachidonate + [Reduced NADPH---hemoprotein reductase] + Oxygen <=> 20-HETE + [Oxidized NADPH---hemoprotein reductase] + H2O (R07041, EC 1.14.14.80). Catalysed by long-chain fatty acid omega-monooxygenase: CYP2U1 (117365686).
* 11H-14,15-EETA <=> 15(S)-HPETE. 15(S)-HPETE <=> 11H-14,15-EETA (R07043, EC 1.14.14.1). Catalysed by cytochrome P450 family 2 subfamily J: CYP2J2; cytochrome P450 family 2 subfamily C8: 117365670.
